One subsystem of ecModel (SysBioChalmers/EnzymeConstrained_humanModels), a genome-scale metabolic model of Homo sapiens: 38 reactions and 16 genes.

- 8 H2O + glycogenin G4G7 → 8 glucose + Glycogen, Structure 4 (Glycogenin-1,6-{2[1,4-Glc], [1,4-Glc]}) in the extracellular. Alpha-Amylase, Extracellular (Glygn2 -> Glygn4) (EC 3.2.1.1), encoded by SLC3A2.
- H2O [cytosol] + 2 NAD+ [cytosol] + UDP-glucose [cytosol] + 0.00012626 prot_O60701 [extracellular] → 3 H+ [cytosol] + 2 NADH [cytosol] + UDP-glucuronate [cytosol]. (No1), encoded by UGDH.
- H2O + trehalose + 2.3624e-05 prot_Q32M88 → 2 glucose in the extracellular. (No1), encoded by PGGHG.
- UDP-glucose → pmet_HMR_9727 in the cytosol. (arm), encoded by GYS1 or PPP1R3C or PPP1R3B.
- 1.0163e-06 prot_P13807 [extracellular] + pmet_HMR_9727 [cytosol] → UDP [cytosol] + glycogen [cytosol]. (No1), encoded by GYS1.
- pmet_HMR_9727 [cytosol] + 1.0163e-06 prot_Q9UQK1 [extracellular] → UDP [cytosol] + glycogen [cytosol]. (No2), encoded by PPP1R3C.
- pmet_HMR_9727 [cytosol] + 1.0163e-06 prot_Q86XI6 [extracellular] → UDP [cytosol] + glycogen [cytosol]. (No3), encoded by PPP1R3B.
- H2O + maltose → pmet_HMR_8587 in the cytosol. (arm), encoded by GANC or MGAM.
- 1.2626e-05 prot_Q8TET4 [extracellular] + pmet_HMR_8587 [cytosol] → 2 glucose [cytosol]. (No1), encoded by GANC.
- 5.3419e-06 prot_O43451 [extracellular] + pmet_HMR_8587 [cytosol] → 2 glucose [cytosol]. (No2), encoded by MGAM.
- H2O [lysosome] + maltose [lysosome] + 1.2626e-05 prot_P10253 [extracellular] → 2 glucose [lysosome]. (No1), encoded by GAA.
- 8 H2O + starch structure 1 + 3.4722e-06 prot_O43451 → 8 glucose + starch structure 2 in the extracellular. (No1), encoded by MGAM.
- H2O + Glycogen, Structure 5 (Glycogenin-2[1,4-Glc]) + 3.4722e-06 prot_O43451 → maltose + Tyr-194 Of Apo-Glycogenin Protein (Primer For Glycogen Synthesis) in the extracellular. Glucoamylase, Extracellular (Glygn5 -> Malt) (No1), encoded by MGAM.
- H2O + maltose → pmet_HMR_3989 in the extracellular. (arm), encoded by GAA or GANC or MGAM.
- pmet_HMR_3989 + 1.2626e-05 prot_P10253 → 2 glucose in the extracellular. (No1), encoded by GAA.
- pmet_HMR_3989 + 1.2626e-05 prot_Q8TET4 → 2 glucose in the extracellular. (No2), encoded by GANC.
- pmet_HMR_3989 + 5.3419e-06 prot_O43451 → 2 glucose in the extracellular. (No3), encoded by MGAM.
- H2O [cytosol] + trehalose [cytosol] + 2.3624e-05 prot_Q32M88 [extracellular] → 2 glucose [cytosol]. Alpha, Alpha-Trehalase (No1), encoded by PGGHG.
- H2O + UDP-glucose + 9.8503e-07 prot_P22413 → 2 H+ + UMP + glucose-1-phosphate in the extracellular. UDPglucose Pyrophosphohydrolase (No1), encoded by ENPP1.
- glycogenin [cytosol] + 8 UDP-glucose [cytosol] + 0.12143 prot_P46976 [extracellular] → glycogenin G8 [cytosol] + 8 UDP [cytosol]. (No1), encoded by GYG1.
- glycogenin G8 + 3 UDP-glucose → pmet_HMR_5396 in the cytosol. (arm), encoded by GYS1 or GYG1.
- pmet_HMR_5396 [cytosol] + 1.0163e-06 prot_P13807 [extracellular] → glycogenin G11 [cytosol] + 3 UDP [cytosol]. (No1), encoded by GYS1.
- glycogenin G11 [cytosol] + 2.7778e-07 prot_Q04446 [extracellular] → glycogenin G4G7 [cytosol]. (No1), encoded by GBE1.
- glycogenin G4G7 + 3 Pi → pmet_HMR_5398 in the cytosol. (arm), encoded by PYGL or PYGB.
- pmet_HMR_5398 [cytosol] + 0.27778 prot_P06737 [extracellular] → 3 glucose-1-phosphate [cytosol] + glycogenin G4G4 [cytosol]. (No1), encoded by PYGL.
- 1,3-bisphospho-D-glycerate [cytosol] + glucose-1-phosphate [cytosol] + 2.3501e-07 prot_Q6PCE3 [extracellular] → 3-phospho-D-glycerate [cytosol] + glucose-1,6-bisphosphate [cytosol]. (No1), encoded by PGM2L1.
- glycogenin G4G4 [cytosol] + 1.0808e-07 prot_P35573 [extracellular] → glycogenin G7G1 [cytosol]. (No1), encoded by AGL.
- glycogenin G7G1 [cytosol] + H2O [cytosol] + 1.0808e-07 prot_P35573 [extracellular] → glucose [cytosol] + glycogenin G7 [cytosol]. (No1), encoded by AGL.
- glycogenin G7 + 7 Pi → pmet_HMR_5401 in the cytosol. (arm), encoded by PYGL or PYGB.
- 0.27778 prot_P06737 [extracellular] + pmet_HMR_5401 [cytosol] → 7 glucose-1-phosphate [cytosol] + glycogenin [cytosol]. (No1), encoded by PYGL.
- 0.27778 prot_P11216 [extracellular] + pmet_HMR_5401 [cytosol] → 7 glucose-1-phosphate [cytosol] + glycogenin [cytosol]. (No2), encoded by PYGB.
- glycogenin G7 + 7 H2O → pmet_GLPASE2 in the cytosol. Glycogen Phosphorylase (Amyls -> Glc-D) (arm), encoded by PYGL or PYGB.
- 0.27778 prot_P06737 [extracellular] + pmet_GLPASE2 [cytosol] → 7 glucose [cytosol] + Tyr-194 Of Apo-Glycogenin Protein (Primer For Glycogen Synthesis) [cytosol]. Glycogen Phosphorylase (Amyls -> Glc-D) (No1), encoded by PYGL.
- 8 UDP-glucose [cytosol] + Tyr-194 Of Apo-Glycogenin Protein (Primer For Glycogen Synthesis) [cytosol] + 0.12143 prot_P46976 [extracellular] + 0.12143 prot_P13807 [extracellular] → glycogenin [cytosol] + 8 H+ [cytosol] + 8 UDP [cytosol]. Glycogenin Self-Glucosylation (No1), encoded by GYS1 and GYG1.
- 0.27778 prot_P11216 [extracellular] + pmet_GLPASE2 [cytosol] → 7 glucose [cytosol] + Tyr-194 Of Apo-Glycogenin Protein (Primer For Glycogen Synthesis) [cytosol]. Glycogen Phosphorylase (Amyls -> Glc-D) (No2), encoded by PYGB.
- glycogenin G4G4 [cytosol] + H2O [cytosol] + 1.0808e-07 prot_P35573 [extracellular] → glucose [cytosol] + glycogenin G7 [cytosol]. Glycogen Debranching Enzyme (No1), encoded by AGL.
- pmet_HMR_5398 [cytosol] + 0.27778 prot_P11216 [extracellular] → 3 glucose-1-phosphate [cytosol] + glycogenin G4G4 [cytosol]. (No2), encoded by PYGB.
- 0.045537 prot_P46976 [extracellular] + pmet_HMR_5396 [cytosol] → glycogenin G11 [cytosol] + 3 UDP [cytosol]. (No2), encoded by GYG1.

Subsystem: Starch and sucrose metabolism